Aminobenzoate degradation in Halorubrum lacusprofundi (strain ATCC 49239 / DSM 5036 / JCM 8891 / ACAM 34)
Subsystem of Path2Models BMID000000141623, a genome-scale metabolic model of Halorubrum lacusprofundi (strain ATCC 49239 / DSM 5036 / JCM 8891 / ACAM 34). It holds 4 reactions and 6 genes.
The model assigns no subsystems; reactions are grouped by the KEGG pathway of their KEGG reaction, so a group may be only a fragment of its pathway. Arrows are two-way because the pipeline did not curate directions.

- H2O + 4-nitrophenyl phosphate <-> H(+) + 4-nitrophenolate + phosphate in the intracellular. 4-Nitrophenyl phosphate phosphohydrolase (EC 3.1.3.1, 3.1.3.2, 3.1.3.41), encoded by HLAC_RS10855.
- H2O + Benzoyl phosphate <-> 2 H(+) + benzoate + phosphate in the intracellular. Benzoyl phosphate phosphohydrolase (EC 3.6.1.7), encoded by HLAC_RS07040.
- H2O + benzamide <-> NH4(+) + benzoate in the intracellular. Acylamide aminohydrolase (EC 3.5.1.13, 3.5.1.4, 3.5.5.1), encoded by HLAC_RS14405.
- H2O + crotonoyl-CoA(4-) <-> (S)-3-hydroxybutanoyl-CoA(4-) in the intracellular. (S)-3-Hydroxybutanoyl-CoA hydro-lyase (EC 4.2.1.-, 4.2.1.116, 4.2.1.17, 4.2.1.55), encoded by HLAC_RS08655 or MetaCyc_GIWW_1142_MONOMER or MetaCyc_GIWW_2243_MONOMER.

Genes: HLAC_RS10855, HLAC_RS07040, HLAC_RS14405, HLAC_RS08655, MetaCyc_GIWW_1142_MONOMER, MetaCyc_GIWW_2243_MONOMER